Path2Models BMID000000140324: Nitrogen metabolism
Organism: Thermoproteus uzoniensis (strain 768-20)
17 reactions and 9 genes.
The model assigns no subsystems; reactions are grouped by the KEGG pathway of their KEGG reaction, so a group may be only a fragment of its pathway. Arrows are two-way because the pipeline did not curate directions.

1. L-Glutamate:ammonia ligase (ADP-forming), EC 6.3.1.2
   H(+) + L-glutamine zwitterion + ADP + phosphate <=> NH4(+) + ATP + L-glutamate  (intracellular)
   Genes: TUZN_RS01255 [TUZN_0268]

2. L-Glutamate:NADP+ oxidoreductase (transaminating), EC 1.4.1.13
   H(+) + 2-oxoglutarate + L-glutamine zwitterion + NADPH <=> NADP(+) + 2 L-glutamate  (intracellular)
   Genes: TUZN_RS07180 [TUZN_1489] or TUZN_RS02705 [TUZN_0565] or TUZN_RS08495 [TUZN_1756] or TUZN_RS00790 [TUZN_0171]

3. L-glutamate:NAD+ oxidoreductase (transaminating), EC 1.4.1.14
   H(+) + NADH(2-) + 2-oxoglutarate + L-glutamine zwitterion <=> NAD(+) + 2 L-glutamate  (intracellular)
   Genes: TUZN_RS07180 [TUZN_1489] or TUZN_RS02705 [TUZN_0565] or TUZN_RS08495 [TUZN_1756] or TUZN_RS00790 [TUZN_0171]

4. L-glutamate:NAD+ oxidoreductase (deaminating), EC 1.4.1.2, 1.4.1.3, 1.4.1.4
   H2O + NAD(+) + L-glutamate <=> H(+) + NADH(2-) + NH4(+) + 2-oxoglutarate  (intracellular)
   Genes: TUZN_RS02705 [TUZN_0565] or TUZN_RS07180 [TUZN_1489] or TUZN_RS08495 [TUZN_1756]

5. L-Glutamate:NADP+ oxidoreductase (deaminating), EC 1.4.1.13, 1.4.1.2, 1.4.1.3, 1.4.1.4
   H2O + NADP(+) + L-glutamate <=> H(+) + NH4(+) + 2-oxoglutarate + NADPH  (intracellular)
   Genes: TUZN_RS02705 [TUZN_0565] or TUZN_RS07180 [TUZN_1489] or TUZN_RS08495 [TUZN_1756]

6. Carbon-dioxide:ammonia ligase (ADP-forming,carbamate-phosphorylating), EC 6.3.4.16
   3 H(+) + carbamoyl phosphate(2-) + 2 ADP + phosphate <=> CO(2) + NH4(+) + H2O + 2 ATP  (intracellular)
   Genes: TUZN_RS02110 [TUZN_0442]

7. carbonate hydro-lyase (carbon-dioxide-forming), EC 1.6.5.4, 4.2.1.1
   H(+) + bicarbonate <=> CO(2) + H2O  (intracellular)
   Genes: TUZN_RS05005 [TUZN_1046]

8. R09809, EC 1.7.1.14
   H2O + dinitrogen oxide <=> NH4(+) + nitric oxide  (intracellular)
   Genes: TUZN_RS07380 [TUZN_1529]

9. nitrous-oxide:ferricytochrome-c oxidoreductase, EC 1.7.2.5
   H2O + 2 ferricytochrome c + dinitrogen oxide <=> 2 H(+) + 2 nitric oxide + 2 ferrocytochrome c  (intracellular)
   Genes: TUZN_RS07380 [TUZN_1529]

10. nitrous-oxide:NAD+ oxidoreductase, EC 1.7.1.14, 1.7.2.5, 1.7.99.7
   H2O + dinitrogen oxide + NAD(+) <=> H(+) + NADH(2-) + 2 nitric oxide  (intracellular)
   Genes: TUZN_RS07380 [TUZN_1529]

11. nitrite:NAD+ oxidoreductase, EC 1.17.3.2, 1.7.1.1, 1.7.1.2
   H(+) + NADH(2-) + nitrate <=> nitrite + H2O + NAD(+)  (intracellular)
   Genes: TUZN_RS11440 [TUZN_0774]

12. nitrite:acceptor oxidoreductase, EC 1.7.99.4
   nitrite + H2O + an oxidized electron acceptor <=> nitrate + AH2  (intracellular)
   Genes: TUZN_RS11440 [TUZN_0774]

13. nitrite:ferredoxin oxidoreductase, EC 1.7.7.2
   nitrite + 2 oxidized ferredoxin + H2O <=> 2 reduced ferredoxin + nitrate  (intracellular)
   Genes: TUZN_RS11440 [TUZN_0774]

14. nitrite:NADP+ oxidoreductase, EC 1.7.1.1, 1.7.1.2, 1.7.1.3
   H(+) + nitrate + NADPH <=> nitrite + H2O + NADP(+)  (intracellular)
   Genes: TUZN_RS11440 [TUZN_0774]

15. nitrous-oxide:NADP+ oxidoreductase, EC 1.7.1.14, 1.7.2.5
   H2O + NADP(+) + dinitrogen oxide <=> H(+) + 2 nitric oxide + NADPH  (intracellular)
   Genes: TUZN_RS07380 [TUZN_1529]

16. R09808, EC 1.7.1.14
   dinitrogen oxide + dinitrogen <=> hydrogen azide + nitric oxide  (intracellular)
   Genes: TUZN_RS07380 [TUZN_1529]

17. ATP:carbamate phosphotransferase, EC 2.7.2.2, 6.3.4.16
   ATP + carbamate <=> carbamoyl phosphate(2-) + ADP  (intracellular)
   Genes: TUZN_RS02110 [TUZN_0442]